Escherichia coli str. K-12 substr. MG1655 (csbl/Jenior_RIPTiDe_2020): Pyruvate Metabolism
Organism: Escherichia coli str. K-12 substr. MG1655
5 reactions and 16 genes.

1. Acetaldehyde dehydrogenase (acetylating), EC 1.2.1.10
   Acetaldehyde + Coenzyme A + Nicotinamide adenine dinucleotide → Acetyl-CoA + H+ + Nicotinamide adenine dinucleotide - reduced  (cytosol)
   Genes: mhpF or adhE
   Rhea 23288, 23289; KEGG R00228; MetaNetX MNXR95210

2. Pyruvate synthase
   Coenzyme A + 2 Flavodoxin semi oxidized + Pyruvate ⇌ Acetyl-CoA + CO2 + 2 Flavodoxin reduced + H+  (cytosol)
   Genes: (fldA and ydbK) or (fldB and ydbK)
   MetaNetX MNXR103064

3. Phosphotransacetylase, EC 2.3.1.8
   Acetyl-CoA + Phosphate → Acetyl phosphate + Coenzyme A  (cytosol)
   Genes: pta or eutD
   Rhea 19521, 19522; KEGG R00230; MetaNetX MNXR103319

4. Acetate kinase, EC 2.7.2.1, 2.7.2.15
   Acetyl phosphate + ADP → Acetate + ATP  (cytosol)
   Genes: ackA or tdcD or purT
   Rhea 11352, 11353; KEGG R00315; MetaNetX MNXR95269

5. Pyruvate formate lyase, EC 2.3.1.54
   Coenzyme A + Pyruvate → Acetyl-CoA + Formate  (cytosol)
   Genes: (pflD and pflC) or (pflA and pflB) or (pflA and tdcE) or (pflB and pflA and grcA)
   Rhea 11844, 11845; KEGG R00212; MetaNetX MNXR102514

Genes: mhpF, adhE, ackA, tdcD, purT, pflD, pflC, pflA, pflB, tdcE, grcA, fldA, ydbK, fldB, pta, eutD